One carbon pool by folate in Bifidobacterium animalis subsp. lactis B420
Subsystem of Path2Models BMID000000142560, a genome-scale metabolic model of Bifidobacterium animalis subsp. lactis B420. It holds 20 reactions and 10 genes.
The model assigns no subsystems; reactions are grouped by the KEGG pathway of their KEGG reaction, so a group may be only a fragment of its pathway. Arrows are two-way because the pipeline did not curate directions.

reaction | equation | compartment | EC | gene rule | PMID
MNXR5095_i: 5,10-Methylenetetrahydrofolate:dUMP C-methyltransferase | (6R)-5,10-methylenetetrahydrofolate + dUMP ⇌ dTMP + dihydrofolate(2-) | intracellular | 2.1.1.45 | W7Y_0460 | -
MNXR14705_i: 5,6,7,8-tetrahydrofolate:NAD+ oxidoreductase | H(+) + NADH(2-) + dihydrofolate(2-) ⇌ (6S)-5,6,7,8-tetrahydrofolate + NAD(+) | intracellular | 1.5.1.3 | W7Y_0461 | -
MNXR14999_i: dihydrofolate:NAD+ oxidoreductase | H(+) + NADH(2-) + folate ⇌ dihydrofolate(2-) + NAD(+) | intracellular | 1.5.1.3 | W7Y_0461 | -
MNXR1561_i: 5,6,7,8-tetrahydrofolate:NADP+ oxidoreductase | H(+) + dihydrofolate(2-) + NADPH ⇌ NADP(+) + (6S)-5,6,7,8-tetrahydrofolate | intracellular | 1.5.1.3 | W7Y_0461 | -
MNXR2269_i: dihydrofolate:NADP+ oxidoreductase | H(+) + NADPH + folate ⇌ dihydrofolate(2-) + NADP(+) | intracellular | 1.5.1.3 | W7Y_0461 | -
MNXR3645_i: 5-methyltetrahydrofolate:NADP+ oxidoreductase | H(+) + (6R)-5,10-methylenetetrahydrofolate + NADPH ⇌ 5-methyltetrahydrofolate(2-) + NADP(+) | intracellular | 1.5.1.20, 1.7.99.5 | W7Y_0885 | -
MNXR3644_i: 5-methyltetrahydrofolate:NAD+ oxidoreductase | H(+) + NADH(2-) + (6R)-5,10-methylenetetrahydrofolate ⇌ 5-methyltetrahydrofolate(2-) + NAD(+) | intracellular | 1.5.1.20 | W7Y_0885 | -
MNXR3495_i: 5-Methyltetrahydrofolate:L-homocysteine S-methyltransferase | L-methionine zwitterion + (6S)-5,6,7,8-tetrahydrofolate ⇌ homocysteine zwitterion + 5-methyltetrahydrofolate(2-) | intracellular | 2.1.1.13, 2.1.1.14 | W7Y_0886 | -
MNXR8683_i: 5-methyltetrahydrofolate:ferredoxin oxidoreductase | 2 H(+) + 2 reduced ferredoxin + (6R)-5,10-methylenetetrahydrofolate ⇌ 2 oxidized ferredoxin + 5-methyltetrahydrofolate(2-) | intracellular | 1.5.7.1 | W7Y_0885 | -
MNXR14706_i: 5,6,7,8-tetrahydrofolate:NAD+ oxidoreductase | 2 H(+) + 2 NADH(2-) + folate ⇌ (6S)-5,6,7,8-tetrahydrofolate + 2 NAD(+) | intracellular | 1.5.1.3 | W7Y_0461 | -
MNXR3643_i: 5,10-methylenetetrahydrofolate:NAD+ oxidoreductase | (6R)-5,10-methylenetetrahydrofolate + NAD(+) ⇌ NADH(2-) + (6R)-5,10-methenyltetrahydrofolate | intracellular | 1.5.1.15, 1.5.1.5 | W7Y_0990 | -
MNXR15637_i: R04326 | H2O + N(1)-(5-phospho-D-ribosyl)glycinamide(1-) + (6R)-5,10-methenyltetrahydrofolate ⇌ 2 H(+) + N(2)-formyl-N(1)-(5-phospho-D-ribosyl)glycinamide(2-) + (6S)-5,6,7,8-tetrahydrofolate | intracellular | 2.1.2.2 | W7Y_0616 | -
MNXR2551_i: 10-Formyltetrahydrofolate:5'-phosphoribosylglycinamide formyltransferase | H(+) + N(2)-formyl-N(1)-(5-phospho-D-ribosyl)glycinamide(2-) + (6S)-5,6,7,8-tetrahydrofolate ⇌ 10-formyltetrahydrofolate(2-) + N(1)-(5-phospho-D-ribosyl)glycinamide(1-) | intracellular | 2.1.2.2 | W7Y_0616 or W7Y_0224 or W7Y_0816 | -
MNXR588_i: 10-Formyltetrahydrofolate:5'-phosphoribosyl-5-amino-4-imidazolecarboxamide formyltransferase | 10-formyltetrahydrofolate(2-) + 5-amino-1-(5-phospho-D-ribosyl)imidazole-4-carboxamide(2-) ⇌ 5-formamido-1-(5-phospho-D-ribosyl)imidazole-4-carboxamide(2-) + (6S)-5,6,7,8-tetrahydrofolate | intracellular | 2.1.2.3 | W7Y_0816 or W7Y_0224 or W7Y_0616 | -
MNXR55425_i: 10-Formyltetrahydrofolate:L-methionyl-tRNA N-formyltransferase | (6S)-5,6,7,8-tetrahydrofolate + N-formylmethionyl-tRNA(fMet) ⇌ 10-formyltetrahydrofolate(2-) + Met-tRNA(Met) | intracellular | 2.1.2.9 | W7Y_0638 | -
MNXR3641_i: 5,10-Methenyltetrahydrofolate 5-hydrolase (decyclizing) | H2O + (6R)-5,10-methenyltetrahydrofolate ⇌ H(+) + 10-formyltetrahydrofolate(2-) | intracellular | 3.5.4.9, 6.3.4.3 | W7Y_0990 | -
MNXR2319_i: Formate:tetrahydrofolate ligase (ADP-forming) | ATP + formate + (6S)-5,6,7,8-tetrahydrofolate ⇌ 10-formyltetrahydrofolate(2-) + ADP + phosphate | intracellular | 3.5.4.9, 6.3.4.3 | W7Y_0224 or W7Y_0616 or W7Y_0816 | -
MNXR14707_i: 5,6,7,8-tetrahydrofolate:NADP+ oxidoreductase | 2 H(+) + 2 NADPH + folate ⇌ 2 NADP(+) + (6S)-5,6,7,8-tetrahydrofolate | intracellular | 1.5.1.3 | W7Y_0461 | -
MNXR3642_i: 5,10-methylenetetrahydrofolate:NADP+ oxidoreductase | (6R)-5,10-methylenetetrahydrofolate + NADP(+) ⇌ (6R)-5,10-methenyltetrahydrofolate + NADPH | intracellular | 1.5.1.5 | W7Y_0990 | -
MNXR55443_i: 5-Formyltetrahydrofolate cyclo-ligase (ADP-forming) | H(+) + ATP + 5-Formyltetrahydrofolate ⇌ H(+) + (6R)-5,10-methenyltetrahydrofolate + ADP + phosphate | intracellular | 6.3.3.2 | W7Y_0358 | -